Reactions with no subsystem in Shigella flexneri 2a str. 2457T (part 4 of 4)
Subsystem of Path2Models BMID000000140769, a genome-scale metabolic model of Shigella flexneri 2a str. 2457T. It holds 561 reactions and 458 genes.

412. RXN0-1021
   H2O + GTP <=> H(+) + GDP(2-) + phosphate  (intracellular)
   Genes: MetaCyc_APPA_MONOMER

413. MNXR55553_i, EC 3.2.1.-
   H(+) + H2O + GDP-alpha-D-mannose <=> H(+) + D-mannopyranose + GDP(2-)  (intracellular)
   Genes: MetaCyc_WCAH_MONOMER

414. MNXR20037_i, EC 5.3.3.14
   a cis-Δ3-decenoyl-[acp] <=> a trans-Δ2-decenoyl-[acp]  (intracellular)

415. MNXR19611_i, EC 4.2.1.59
   H2O + a trans-2-enoyl-[acyl-carrier protein] <=> a (3R)-3-hydroxyacyl-[acyl-carrier protein]  (intracellular)
   Genes: MetaCyc_FABZ_MONOMER

416. MNXR22800_i
   2 a biotinylated [BCCP monomer] <=> a biotinylated [BCCP dimer]  (intracellular)

417. MNXR22505_i, EC 4.3.2.1
   L-canavanine + fumarate(2-) <=> canavaninosuccinate  (intracellular)
   Genes: MetaCyc_ARGH_MONOMER

418. PAPSREDGLUT-RXN
   a classical dithiol glutaredoxin (reduced): + 3'-phosphoadenosine-5'-phosphosulfate <=> a classical dithiol glutaredoxin (oxidized): + H(+) + HSO(3)(-) + adenosine-3',5'-bisphosphate: C10H15N5O10P2  (intracellular)
   Genes: MetaCyc_CYSH_MONOMER

419. methanol:hydrogen-peroxide oxidoreductase, EC 1.11.1.21, 1.11.1.6, 1.11.1.7
   2 H2O + formaldehyde <=> methanol + hydrogen peroxide  (intracellular)
   Genes: S1613 or S3727
   KEGG R00602

420. MNXR37225_i, EC 3.1.1.11
   H2O + a pectin <=> methanol + a pectate  (intracellular)
   Genes: MetaCyc_YBHC_MONOMER

421. MNXR22497_i, EC 3.1.1.11
   methanol + a homogalacturonan <=> methylesterified 1,4-α-D-galacturonosyl + H2O  (intracellular)
   Genes: MetaCyc_YBHC_MONOMER

422. citrate hydroxymutase, EC 4.2.1.3
   isocitrate(3-) <=> citrate  (intracellular)
   Genes: S0117 or S0939 or S1363
   KEGG R01324

423. 6.3.2.27-RXN
   2 N(6)-acetyl-N(6)-hydroxy-L-lysine zwitterion + citrate + 4 ATP + 2 H2O <=> 4 H(+) + aerobactin + 4 ADP + 4 phosphate  (intracellular)

424. 3-isopropylmalate dehydratase, EC 4.2.1.33
   (2S)-2-isopropylmalate(2-) <=> (2R,3S)-3-isopropylmalate(2-)  (intracellular)
   Genes: S0069 or S0068
   KEGG R10170

425. MNXR61487_i, EC 2.1.1.63
   a DNA containing 6-O-methylguanine + peptidyl-cysteine <=> DNA (without 6-O-methylguanine) + a protein-S-methyl-L-cysteine  (intracellular)
   Genes: MetaCyc_OGT_MONOMER

426. MNXR20312_i
   a protein with oxidized disulfide bonds <=> a protein with reduced sulfide groups  (intracellular)
   Genes: MetaCyc_DSBD_MONOMER or MetaCyc_DSBE_MONOMER or MetaCyc_DSBG_MONOMER

427. MNXR24505_i, EC 4.2.1.-
   H2O + a trans-docos-2-enoyl-[acp] <=> a (R)-3-hydroxybehenoyl-[acp]  (intracellular)

428. TRANS-2-DECENOYL-ACP-ISOM-RXN
   a trans-2-enoyl-[acyl-carrier protein] <=> a cis-Δ3-decenoyl-[acp]  (intracellular)
   Genes: MetaCyc_FABA_MONOMER

429. MNXR20822_i, EC 2.3.1.-
   a (R)-3-hydroxycerotoyl-[acp] <=> a trans-hexacos-2-enoyl-[acp] + H2O  (intracellular)

430. MNXR24018_i
   a ThiI sulfur-carrier protein + a ThiS-ThiF acyl-disulfide <=> a ThiF protein + a ThiS-ThiI acyl-disulfide  (intracellular)

431. MNXR24494_i, EC 2.3.1.-
   a (R)-3-hydroxyarachidoyl-[acp] <=> a trans-eicos-2-enoyl-[acp] + H2O  (intracellular)

432. MNXR24544_i, EC 2.3.1.-
   a (R)-3-hydroxylignoceroyl-[acp] <=> a trans-tetracos-2-enoyl-[acp] + H2O  (intracellular)

433. MNXR20666_i, EC 3.1.3.48
   H2O + a protein-L-tyrosine phosphate <=> a [protein]-L-tyrosine + phosphate  (intracellular)
   Genes: MetaCyc_WZB_MONOMER

434. MNXR19561_i, EC 2.7.10.1, 2.7.10.2
   H(+) + ADP + a protein-L-tyrosine phosphate <=> ATP + a [protein]-L-tyrosine  (intracellular)
   Genes: MetaCyc_S1742_MONOMER or MetaCyc_S1831_MONOMER or MetaCyc_S1834_MONOMER or MetaCyc_YDBK_MONOMER or MetaCyc_YFFG_MONOMER or MetaCyc_TRKA_MONOMER

435. MNXR23916_i
   a 3-amino-8-[(2E)-2,4-dimethyl-5-oxohex-2-enoyl]-5,7-dihydroxy-6-methyl-1,4,5,6-tetrahydronaphthalene-1,4-dione -[PKS-acp] <=> a 8-(3-amino-5-hydroxyphenyl)-8-hydroxy-3,7-dimethyloctane-2,4,6-trione -[PKS-acp]  (intracellular)

436. MNXR22480_i, EC 3.2.1.1
   H2O + a long-linear glucan <=> a short glucan  (intracellular)
   Genes: MetaCyc_MALS_MONOMER

437. MNXR20028_i, EC 4.2.99.18
   a 3'-terminal unsaturated sugar + a 5'-phosphopolynucleotide <=> a DNA containing abasic site  (intracellular)
   Genes: MetaCyc_NTH_MONOMER

438. MNXR61839_i, EC 3.2.1.86
   H2O + 6-phosphonato-beta-D-glucosyl-(1->4)-D-glucose(2-) <=> beta-D-glucose + beta-D-glucose 6-phosphate(2-)  (intracellular)
   Genes: MetaCyc_CELF_MONOMER or MetaCyc_BGLB_MONOMER or MetaCyc_BGLA_MONOMER

439. MNXR63315_i, EC 3.2.1.-
   H(+) + H2O + DIMBOA beta-D-glucoside <=> H(+) + beta-D-glucose + DIMBOA  (intracellular)

440. MNXR20123_i, EC 3.2.1.22
   H2O + beta-melibiose <=> beta-D-glucose + alpha-D-galactose  (intracellular)
   Genes: MetaCyc_MELA_MONOMER

441. MNXR24841_i, EC 3.2.1.93
   H2O + alpha,alpha-trehalose 6-phosphate(2-) <=> beta-D-glucose + beta-D-glucose 6-phosphate(2-)  (intracellular)
   Genes: MetaCyc_TREC_MONOMER

442. MNXR62019_i
   beta-D-glucose + alpha-maltotriose <=> alpha-maltotetraose + H2O  (intracellular)
   Genes: MetaCyc_MALZ_MONOMER

443. MNXR37145_i, EC 2.4.1.1
   alpha-maltotetraose + alpha-D-glucose 1-phosphate(2-) <=> glycogen + phosphate  (intracellular)
   Genes: MetaCyc_GLGP_MONOMER

444. MNXR61970_i, EC 2.4.1.18
   alpha-D-glucose <=> glycogen  (intracellular)
   Genes: MetaCyc_GLGB_MONOMER

445. MNXR61973_i, EC 2.4.1.1
   limit dextrin + alpha-D-glucose 1-phosphate(2-) <=> glycogen + phosphate  (intracellular)
   Genes: MetaCyc_GLGP_MONOMER

446. MNXR22897_i, EC 2.4.1.18
   glycogen <=> a glucosylated glycogenin  (intracellular)
   Genes: MetaCyc_GLGB_MONOMER

447. MNXR63884_i, EC 3.2.1.33
   H2O + limit dextrin <=> alpha-maltotetraose + a debranched limit dextrin  (intracellular)

448. MNXR37839_i, EC 2.4.1.1
   alpha-D-glucose 1-phosphate(2-) <=> a debranched limit dextrin + phosphate  (intracellular)
   Genes: MetaCyc_MALP_MONOMER or MetaCyc_GLGP_MONOMER

449. MNXR19762_i, EC 3.2.1.33
   beta-D-glucose + a debranched limit dextrin <=> a limit dextrin with short branches + H2O  (intracellular)

450. MNXR63669_i, EC 2.4.1.25
   limit dextrin <=> a limit dextrin with short branches  (intracellular)
   Genes: MetaCyc_MALQ_MONOMER

451. MNXR39737_i, EC 2.4.1.1
   alpha-maltotriose + alpha-D-glucose 1-phosphate(2-) <=> alpha-maltotetraose + phosphate  (intracellular)
   Genes: MetaCyc_MALP_MONOMER

452. MALDEXPHOSPHORYL-RXN
   a maltodextrin: + phosphate <=> alpha-maltotetraose + alpha-D-glucose 1-phosphate(2-)  (intracellular)
   Genes: MetaCyc_MALP_MONOMER

453. MNXR63885_i, EC 2.4.1.1
   phosphate + alpha-D-glucose <=> alpha-D-glucose 1-phosphate(2-) + alpha-D-glucose  (intracellular)
   Genes: MetaCyc_GLGP_MONOMER or MetaCyc_MALP_MONOMER

454. MNXR61972_i, EC 2.4.1.21
   ADP + alpha-D-glucose <=> ADP-D-glucose + alpha-D-glucose  (intracellular)
   Genes: MetaCyc_GLGA_MONOMER

455. MNXR61734_i, EC 3.2.1.1, 3.2.1.98
   H2O + alpha-D-glucose <=> alpha-maltohexaose + alpha-D-glucose  (intracellular)
   Genes: MetaCyc_MALS_MONOMER

456. MNXR62020_i, EC 3.2.1.20
   H2O + alpha-D-glucose <=> alpha-D-glucose + alpha-D-glucose  (intracellular)
   Genes: MetaCyc_MALZ_MONOMER

457. MNXR61869_i, EC 3.2.1.1
   H2O + alpha-D-glucose <=> alpha-maltopentaose + alpha-D-glucose  (intracellular)
   Genes: MetaCyc_MALS_MONOMER or MetaCyc_AMYA_MONOMER

458. MNXR39720_i, EC 3.2.1.20
   H2O + alpha-maltotriose <=> beta-maltose + alpha-D-glucose  (intracellular)
   Genes: MetaCyc_MALZ_MONOMER

459. MNXR39730_i, EC 2.4.1.25
   beta-D-glucose + alpha-maltotetraose <=> alpha-maltotriose + beta-maltose  (intracellular)

460. MNXR63373_i, EC 2.4.1.18
   alpha-D-glucose <=> starch  (intracellular)
   Genes: MetaCyc_GLGB_MONOMER

461. MNXR22478_i, EC 3.2.1.1
   starch + H2O <=> a large-branched glucan  (intracellular)
   Genes: MetaCyc_MALS_MONOMER

462. MNXR13851_i, EC 3.2.1.28
   beta-D-glucose + alpha-D-glucose <=> alpha,alpha-trehalose + H2O  (intracellular)
   Genes: MetaCyc_TREF_MONOMER or MetaCyc_TREA_MONOMER

463. MNXR61690_i, EC 3.2.1.141
   alpha,alpha-trehalose + linear maltodextrin <=> a maltooligosyl-trehalose  (intracellular)
   Genes: MetaCyc_MALS_MONOMER

464. MNXR37313_i
   beta-D-glucose 1-phosphate(2-) <=> alpha-D-glucose 1-phosphate(2-)  (intracellular)

465. D-Glucose-1-phosphate phosphohydrolase, EC 3.1.3.10
   H2O + alpha-D-glucose 1-phosphate(2-) <=> D-glucopyranose + phosphate  (intracellular)
   Genes: MetaCyc_AGP_MONOMER
   KEGG R00304

466. MNXR49061_i, EC 3.2.1.21
   beta-D-glucose + a non glucosylated glucose acceptor <=> beta-D-glucoside + H2O  (intracellular)

467. MNXR19759_i, EC 3.2.1.26
   beta-D-fructofuranose + beta-D-glucose 6-phosphate(2-) <=> sucrose 6(F)-phosphate(2-) + H2O  (intracellular)
   Genes: MetaCyc_S2567_MONOMER

468. MNXR8754_i, EC 5.1.3.3, 5.1.3.-
   beta-D-galactose <=> alpha-D-galactose  (intracellular)
   Genes: MetaCyc_YIHR_MONOMER or MetaCyc_GALM_MONOMER

469. MNXR20373_i, EC 2.7.1.6
   H(+) + alpha-D-galactose 1-phosphate(2-) + ADP <=> ATP + alpha-D-galactose  (intracellular)
   Genes: MetaCyc_WCAK_MONOMER or MetaCyc_GALK_MONOMER

470. MNXR6513_i, EC 3.2.1.-, 3.2.1.22
   H2O + raffinose <=> sucrose + alpha-D-galactose  (intracellular)
   Genes: MetaCyc_MELA_MONOMER

471. MNXR62547_i, EC 3.2.1.22
   A + alpha-D-galactose <=> H2O + alpha-D-galactoside  (intracellular)
   Genes: MetaCyc_MELA_MONOMER

472. D-glycero-beta-D-manno-heptose-7-phosphate aldose-ketose-isomerase, EC 5.3.1.28
   sedoheptulose 7-phosphate(2-) <=> D-glycero-D-manno-heptose 7-phosphate  (intracellular)
   Genes: MetaCyc_GMHA_MONOMER
   KEGG R09768

473. MNXR58824_i, EC 2.7.1.167
   H(+) + D-glycero-beta-D-manno-heptose 1,7-bisphosphate + ADP <=> D-glycero-D-manno-heptose 7-phosphate + ATP  (intracellular)

474. MNXR37961_i, EC 2.4.-.-
   H(+) + ADP + lipid A-core <=> ADP-L-glycero-beta-D-manno-heptose + galactosyl-(glucosyl)3-(heptosyl)3-Kdo2-lipid A-bisphosphate  (intracellular)

475. MNXR63881_i, EC 2.4.1.58
   H(+) + UDP + galactosyl-(glucosyl)3-(heptosyl)3-Kdo2-lipid A-bisphosphate <=> UDP-D-glucose(2-) + galactosyl-(glucosyl)2-(heptosyl)3-Kdo2-lipid A-bisphosphate  (intracellular)

476. MNXR63880_i, EC 2.4.1.73
   H(+) + UDP + galactosyl-(glucosyl)2-(heptosyl)3-Kdo2-lipid A-bisphosphate <=> UDP-D-glucose(2-) + galactosyl-glucosyl-(heptosyl)3-Kdo2-lipid A-bisphosphate  (intracellular)
   Genes: MetaCyc_WAAL_MONOMER

477. MNXR63879_i, EC 2.4.1.44
   H(+) + UDP + galactosyl-glucosyl-(heptosyl)3-Kdo2-lipid A-bisphosphate <=> UDP-alpha-D-galactose + glucosyl-(heptosyl)3-Kdo2-lipid A-bisphosphate  (intracellular)

478. MNXR37957_i, EC 2.7.1.-
   H(+) + ADP + glucosyl-(heptosyl)3-Kdo2-lipid A-bisphosphate <=> ATP + glucosyl-(heptosyl)3-Kdo2-lipid A-phosphate  (intracellular)

479. MNXR37956_i, EC 2.4.-.-
   H(+) + ADP + glucosyl-(heptosyl)3-Kdo2-lipid A-phosphate <=> ADP-L-glycero-beta-D-manno-heptose + glucosyl-(heptosyl)2-Kdo2-lipid A-phosphate  (intracellular)

480. MNXR37955_i, EC 2.7.1.-
   H(+) + ADP + glucosyl-(heptosyl)2-Kdo2-lipid A-phosphate <=> ATP + glucosyl-(heptosyl)2-Kdo2-lipid A  (intracellular)

481. MNXR63878_i, EC 2.4.1.-
   H(+) + UDP + glucosyl-(heptosyl)2-Kdo2-lipid A <=> UDP-D-glucose(2-) + (heptosyl)2-Kdo2-lipid A  (intracellular)

482. MNXR37951_i, EC 2.-.-.-
   H(+) + ADP + (heptosyl)2-Kdo2-lipid A <=> ADP-L-glycero-beta-D-manno-heptose + heptosyl-Kdo2-lipid A  (intracellular)
   Genes: MetaCyc_RFAF_MONOMER

483. MNXR24189_i
   H(+) + heptosyl-Kdo2-lipid IVA + ADP <=> (KDO)2-lipid IVA + ADP-L-glycero-beta-D-manno-heptose  (intracellular)
   Genes: MetaCyc_RFAC_MONOMER

484. MNXR37953_i, EC 2.4.-.-
   2 H(+) + ADP-L-glycero-beta-D-manno-heptose + Kdo2-lipid A(6-) <=> ADP + heptosyl-Kdo2-lipid A  (intracellular)
   Genes: MetaCyc_RFAC_MONOMER

485. MNXR56429_i, EC 3.1.3.3
   H(+) + serine zwitterion + phosphate <=> H(+) + O-phosphonatooxyserine(2-) + H2O  (intracellular)
   Genes: MetaCyc_SERB_MONOMER

486. MNXR62118_i, EC 2.7.1.15
   H(+) + ADP + D-ribose 5-phosphate <=> aldehydo-D-ribose + ATP  (intracellular)
   Genes: MetaCyc_RBSK_MONOMER

487. MNXR62121_i, EC 3.2.2.8
   H(+) + H2O + pyrimidine nucleoside <=> aldehydo-D-ribose + pyrimidine nucleobase  (intracellular)
   Genes: MetaCyc_YEIK_MONOMER

488. MNXR22786_i
   H(+) + ribose-1-arsenate + dihydrolipoate <=> lipoate + aldehydo-D-ribose + arsenite(1-)  (intracellular)
   Genes: MetaCyc_ARSC_MONOMER or MetaCyc_S2710_MONOMER

489. MNXR6175_i, EC 3.2.2.3
   H2O + uridine <=> uracil + aldehydo-D-ribose  (intracellular)

490. PSEUDOURIDYLATE-SYNTHASE-RXN
   D-ribose 5-phosphate + uracil <=> H2O + pseudouridine 5'-phosphate(2-)  (intracellular)
   Genes: MetaCyc_TRUA_MONOMER

491. MNXR24137_i, EC 3.2.2.27
   uracil + an AP(apurinic or apyrimidinic) site created by glycosylic bond cleavage <=> a DNA with uracil  (intracellular)
   Genes: MetaCyc_UNG_MONOMER

492. RXN0-306
   arsenate(2-) + 2 glutathione <=> arsenite(1-) + glutathione disulfide(2-) + H2O  (intracellular)
   Genes: MetaCyc_ARSC_MONOMER or MetaCyc_S2710_MONOMER

493. MNXR20655_i, EC 1.8.4.-
   2 glutathione + an oxidized glutaredoxin <=> glutathione disulfide(2-) + a reduced glutaredoxin  (intracellular)
   Genes: MetaCyc_GLUTAREDOXIN_MONOMER

494. MNXR19648_i, EC 3.1.21.2
   an AP(apurinic or apyrimidinic) site created by glycosylic bond cleavage <=> AP site removed from DNA  (intracellular)
   Genes: MetaCyc_NFO_MONOMER

495. RXN0-2581
   DNA apurinic or apyrimidinic (AP) site following glycosidic bond cleavage during repair process <=> AP site removed from DNA  (intracellular)
   Genes: MetaCyc_NFO_MONOMER

496. RXN0-2582
   AP site on DNA created by glycosylase in repair process: <=> AP site removed from DNA  (intracellular)
   Genes: MetaCyc_XTHA_MONOMER

497. MNXR5103_i, EC 2.7.1.89
   H(+) + thiamine(1+) monophosphate(2-) + ADP <=> ATP + thiamine(1+)  (intracellular)
   Genes: MetaCyc_YCFN_MONOMER

498. glycinamide ribonucleotide transformylase, EC 2.1.2.-
   H(+) + N(2)-formyl-N(1)-(5-phospho-D-ribosyl)glycinamide(2-) + ADP + phosphate <=> ATP + formate + N(1)-(5-phospho-D-ribosyl)glycinamide(1-)  (intracellular)
   Genes: MetaCyc_PURT_MONOMER
   KEGG R06974

499. Formyl-L-methionyl peptide amidohydrolase, EC 3.5.1.88
   H2O + formyl-L-methionyl peptide <=> H(+) + formate + methionyl peptide  (intracellular)
   Genes: MetaCyc_DEF_MONOMER
   KEGG R05635

500. GTP 7,8-8,9-dihydrolase, EC 3.5.4.16
   H2O + GTP <=> H(+) + formate + 7,8-dihydroneopterin 3'-triphosphate(4-)  (intracellular)
   Genes: MetaCyc_FOLE_MONOMER
   KEGG R00424

501. MNXR20438_i, EC 5.-.-.-
   7,8-dihydroneopterin 3'-triphosphate(4-) <=> 7,8-dihydromonapterin triphosphate  (intracellular)
   Genes: MetaCyc_FOLX_MONOMER

502. MNXR63939_i
   3 H2O + 7,8-dihydromonapterin triphosphate <=> 2 H(+) + 7,8-dihydromonapterin + 3 phosphate  (intracellular)

503. MNXR61974_i, EC 2.5.1.18
   H(+) + 2,4-dinitrophenyl-S-glutathione + Cl(-) <=> 1-chloro-2,4-dinitrobenzene + glutathione  (intracellular)
   Genes: MetaCyc_GST_MONOMER

504. MNXR20437_i, EC 2.5.1.18
   glutathione + RX <=> HX + a glutathione-toxin conjugate  (intracellular)
   Genes: MetaCyc_GST_MONOMER

505. S-(2-Hydroxyacyl)glutathione hydrolase, EC 3.1.2.6
   H2O + S-(2-hydroxyacyl)glutathione <=> glutathione + 2-hydroxy carboxylate  (intracellular)
   Genes: MetaCyc_GLOB_MONOMER
   KEGG R04090

506. MNXR37688_i, EC 6.2.1.26
   ADP + phosphate + 4-(2'-carboxyphenyl)-4-oxobutyryl-CoA <=> CoA + 2-succinatobenzoate + ATP  (intracellular)
   Genes: MetaCyc_MENE_MONOMER

507. MNXR9339_i, EC 3.1.3.73
   H2O + adenosylcobalamin 5'-phosphate <=> adenosylcobalamin + phosphate  (intracellular)

508. MNXR32942_i, EC 5.3.1.5
   aldehydo-D-xylose <=> D-xylulose  (intracellular)

509. MNXR5372_i, EC 2.7.1.17
   H(+) + D-xylulose 5-phosphate(2-) + ADP <=> ATP + D-xylulose  (intracellular)
   Genes: MetaCyc_XYLB_MONOMER

510. MNXR24139_i, EC 3.2.2.23
   an AP(apurinic or apyrimidinic) site created by glycosylic bond cleavage <=> a damaged DNA (purine or pyrimidine)  (intracellular)
   Genes: MetaCyc_MUTM_MONOMER

511. L-Leucyl-tRNA:protein leucyltransferase, EC 2.3.2.6
   Leu-tRNA(Leu) + protein polypeptide chain <=> L-leucyl-protein + polynucleotide  (intracellular)
   Genes: MetaCyc_AAT_MONOMER
   KEGG R03813

512. MNXR61873_i, EC 3.1.1.29
   H2O + N-substituted aminoacyl-tRNA <=> an N-substituted amino acid + polynucleotide  (intracellular)
   Genes: MetaCyc_PTH_MONOMER

513. MNXR61704_i, EC 3.2.1.32
   H2O + (1->3)-beta-D-xylan <=> a (1->3)-β-D-xylan oligosaccharide  (intracellular)
   Genes: MetaCyc_YIEL_MONOMER

514. ATP:D-hexose 6-phosphotransferase, EC 2.7.1.1
   H(+) + D-hexose 6-phosphate + ADP <=> D-hexose + ATP  (intracellular)
   Genes: MetaCyc_GLK_MONOMER
   KEGG R02848

515. MNXR24146_i
   DNA with G-A mismatch <=> DNA with removed adenine mismatch leaving an AP site  (intracellular)
   Genes: MetaCyc_MUTY_MONOMER

516. MNXR21669_i, EC 4.2.1.-
   H2O + 5-chloro-4-hydroxy-2-oxopentanoate <=> 5-chloro-5-deoxy-D-ribonate  (intracellular)
   Genes: MetaCyc_ILVD_MONOMER

517. MNXR20567_i, EC 2.7.1.59
   H(+) + N-acetyl-D-glucosamine 6-phosphate + ADP <=> N-acetyl-beta-D-glucosamine + ATP  (intracellular)
   Genes: MetaCyc_YCFX_MONOMER

518. MNXR48354_i, EC 5.4.99.12
   a tRNA pseudouridine38-40 <=> a tRNA uridine38-40  (intracellular)
   Genes: MetaCyc_TRUA_MONOMER or MetaCyc_TRUB_MONOMER

519. 4.6.1.10-RXN
   2-amino-4-oxo-6-(erythro-1',2',3'-trihydroxyprolyl)-7,8-dihydroxypteridine triphosphate <=> triphosphate(4-) + 2-amino-4-oxo-6-(1',2'-dioxoprolyl)-7,8-dihydroxypteridine  (intracellular)
   Genes: MetaCyc_YGCM_MONOMER

520. MNXR62102_i, EC 2.5.1.17
   ATP + cob(I)yrinate a,c-diamide <=> adenosylcob(III)yrinate a,c-diamide + triphosphate(4-)  (intracellular)
   Genes: MetaCyc_BTUR_MONOMER

521. MNXR1900_i
   3 H2O + enterobactin <=> 3 H(+) + 3 N-(2,3-dihydroxybenzoyl)-L-serinate  (intracellular)
   Genes: MetaCyc_FES_MONOMER

522. beta-Lactamhydrolase, EC 3.5.2.6
   beta-lactam + H2O <=> a substituted β-amino acid  (intracellular)
   Genes: MetaCyc_AMPC_MONOMER or MetaCyc_AMPG_MONOMER
   KEGG R03743

523. Nucleoside-2',3'-cyclic-phosphate 3'-nucleotidohydrolase, EC 3.1.4.16
   H2O + a nucleoside 2',3'-cyclic phosphate <=> H(+) + nucleoside 3'-phosphate  (intracellular)
   Genes: MetaCyc_CPDB_MONOMER
   KEGG R03423

524. MNXR20621_i, EC 1.11.1.7
   2 H2O + 2 a phenoxyl radical of a phenolic donor <=> a phenolic donor + hydrogen peroxide  (intracellular)
   Genes: MetaCyc_TPX_MONOMER or MetaCyc_KATG_MONOMER

525. MNXR2316_i, EC 6.3.3.2
   (6R)-5,10-methenyltetrahydrofolate + ADP + phosphate <=> (6S)-5-formyltetrahydrofolate(2-) + ATP  (intracellular)

526. MNXR2272_i
   H2O + (6R)-5,10-methenyltetrahydrofolate <=> H(+) + (6S)-5-formyltetrahydrofolate(2-)  (intracellular)
   Genes: MetaCyc_GLYA_MONOMER

527. MNXR49853_i, EC 3.4.-.-
   H2O + peptidoglycan D-alanyl-DAP crosslink <=> peptidoglycan tetrapeptide, glycan chain 1 + peptidoglycan tetrapeptide, glycan chain 2  (intracellular)
   Genes: MetaCyc_MEPA_MONOMER

528. MNXR24217_i, EC 3.2.1.-
   a peptidoglycan polymer <=> a peptidoglycan polymer with GlcNAc end + a peptidoglycan polymer with 1,6-anhydromuropeptide end  (intracellular)
   Genes: MetaCyc_MLTA_MONOMER or MetaCyc_MLTB_MONOMER

529. MNXR61926_i, EC 6.3.2.-
   H(+) + CoA + (S)-carnitine <=> (R)-carnitinyl-CoA + H2O  (intracellular)
   Genes: MetaCyc_CAIC_MONOMER

530. MNXR61894_i, EC 5.-.-.-
   (R)-carnitinyl-CoA <=> L-carnitinyl-CoA  (intracellular)
   Genes: MetaCyc_CAID_MONOMER

531. RXN0-3561
   L-carnitinyl-CoA <=> crotonobetainyl-CoA + H2O  (intracellular)

532. MNXR61895_i, EC 4.2.1.-
   H2O + crotonobetainyl-CoA <=> L-carnitinyl-CoA  (intracellular)
   Genes: MetaCyc_CAIB_MONOMER

533. ATP:3'-dephospho-CoA 5-triphosphoribosyltransferase, EC 2.7.8.25
   adenine + 2'-(5''-triphosphoribosyl)-3'-dephospho-CoA <=> ATP + 3'-dephospho-CoA(2-)  (intracellular)
   Genes: MetaCyc_CITG_MONOMER
   KEGG R09675

534. MNXR24145_i
   a mismatched DNA base pair <=> a properly matched DNA base pair  (intracellular)
   Genes: MetaCyc_MUTH_MONOMER or MetaCyc_MUTS_MONOMER

535. MNXR11325_i, EC 2.7.8.26
   H(+) + GMP(3-) + adenosylcobalamin 5'-phosphate <=> adenosylcobinamide-GDP + alpha-ribazole 5'-phosphate(2-)  (intracellular)
   Genes: MetaCyc_COBS_MONOMER

536. MNXR24228_i, EC 3.5.1.28
   GlcNAc-1,6-anhMurNAc-L-Ala-γ-D-Glu-DAP-D-Ala + H2O <=> N-acetyl-β-D-glucosamine(anhydrous)-N-acetylmuramate + L-alanyl-gamma-D-glutamyl-meso-diaminopimelate-D-alanine  (intracellular)
   Genes: MetaCyc_AMIA_MONOMER

537. MNXR37237_i, EC 2.4.2.1
   purine ribonucleoside + phosphate <=> alpha-D-ribose 1-phosphate(2-) + purine nucleobase  (intracellular)
   Genes: MetaCyc_DEOD_MONOMER

538. MNXR37677_i, EC 2.4.2.1
   purine ribonucleoside + arsenate(2-) <=> ribose-1-arsenate + purine nucleobase  (intracellular)
   Genes: MetaCyc_DEOD_MONOMER

539. MNXR63871_i
   ADP + single-stranded DNA + phosphate <=> a supercoiled duplex DNA + ATP  (intracellular)
   Genes: MetaCyc_RECQ_MONOMER

540. MNXR2850_i, EC 5.3.1.12
   D-galacturonate <=> D-tagaturonate  (intracellular)
   Genes: MetaCyc_UXAC_MONOMER

541. 6-PHYT-RXN
   H2O + 1D-myo-inositol hexakisphosphate <=> phosphate + D-myo-inositol (1,2,3,4,5)-pentakisphosphate  (intracellular)
   Genes: MetaCyc_APPA_MONOMER

542. MNXR63918_i, EC 3.1.2.-
   H2O + 3-trans,5-cis-tetradecadienoyl-CoA <=> H(+) + CoA + 3-trans,5-cis-tetradecadienoate  (intracellular)
   Genes: MetaCyc_TESB_MONOMER

543. MNXR61929_i, EC 4.1.99.3
   cyclobutadipyrimidine <=> DNA-Adjacent-Pyrimidines  (intracellular)
   Genes: MetaCyc_PHRB_MONOMER

544. MNXR49336_i, EC 5.2.1.8
   peptidylproline (ω = 180) <=> peptidylproline (ω = 0)  (intracellular)
   Genes: MetaCyc_G7V_669_MONOMER or MetaCyc_PPIA_MONOMER or MetaCyc_PPIB_MONOMER or MetaCyc_FKPA_MONOMER or MetaCyc_SLYD_MONOMER

545. MNXR19655_i, EC 3.1.22.4
   DNA combined with exogenous DNA to form a recombinational junction <=> resolution of recombinational junction formation of two intact strands  (intracellular)
   Genes: MetaCyc_S1987_MONOMER or MetaCyc_S2140_MONOMER or MetaCyc_RUVC_MONOMER

546. aryl-sulfate sulfohydrolase, EC 3.1.6.1
   H(+) + phenol + sulfate <=> aryl sulfate + H2O  (intracellular)
   Genes: MetaCyc_ASLB_MONOMER or MetaCyc_YEJM_MONOMER or MetaCyc_YBJU_MONOMER
   KEGG R01243

547. MNXR61951_i, EC 2.4.1.-
   H(+) + dTDP + alpha-D-FucNAc4-(1->4)-beta-D-ManNAcA-(1->4)-D-GlcNAc-undecaprenyl diphosphate <=> beta-D-ManNAcA-(1->4)-alpha-D-GlcNAc-1-diphospho-ditrans,octacis-undecaprenol + dTDP-4-acetamido-4,6-dideoxy-D-galactose  (intracellular)
   Genes: MetaCyc_WECF_MONOMER or MetaCyc_YIFM_MONOMER

548. MNXR19579_i, EC 2.7.13.3
   H(+) + a protein N-phospho-L-histidine + ADP <=> ATP + a [protein]-L-histidine  (intracellular)
   Genes: MetaCyc_ENVZ_MONOMER

549. MNXR62122_i, EC 2.7.1.16
   H(+) + L-xylulose 5-phosphate(2-) + ADP <=> L(or D)-ribulose + ATP  (intracellular)
   Genes: MetaCyc_ARAB_MONOMER

550. MNXR24195_i, EC 1.-.-.-
   2 H(+) + N-ethylmaleimide <=> N-ethylsuccinimide  (intracellular)
   Genes: MetaCyc_NEMA_MONOMER

551. MNXR24216_i, EC 3.2.2.20
   3-methyladenine + a DNA containing a purinic site <=> a DNA with alkylated adenine + H2O  (intracellular)
   Genes: MetaCyc_TAG_MONOMER

552. MNXR62032_i, EC 5.1.99.1
   (S)-methylmalonyl-CoA <=> (R)-methylmalonyl-CoA  (intracellular)

553. MNXR20038_i, EC 5.3.4.1
   a protein with correct disulfide bonds <=> a protein with incorrect disulfide bonds  (intracellular)
   Genes: MetaCyc_DSBC_MONOMER or MetaCyc_DSBA_MONOMER

554. MNXR63637_i, EC 2.6.1.-
   H(+) + an aminated amine donor + vanillin <=> vanillylamine + a deaminated amine donor  (intracellular)
   Genes: MetaCyc_YBDL_MONOMER or MetaCyc_S2583_MONOMER or MetaCyc_S2501_MONOMER or MetaCyc_YFHO_MONOMER

555. MNXR5448_i, EC 2.7.1.16
   H(+) + ADP + L-ribulose 5-phosphate(2-) <=> ATP + L-ribulose  (intracellular)

556. MNXR5440_i, EC 5.3.1.4
   L-ribulose <=> L-arabinopyranose  (intracellular)
   Genes: MetaCyc_ARAA_MONOMER

557. BIOMASS_REACTION
   glycine + L-tyrosine zwitterion + L-aspartate(1-) + L-lysinium(1+) + L-threonine zwitterion + L-isoleucine zwitterion + L-leucine zwitterion + L-valine zwitterion + L-argininium(1+) + L-asparagine zwitterion + glutamate(1-) + L-glutamine zwitterion + L-proline + L-histidine zwitterion + L-alanine zwitterion + L-serine + L-cysteine zwitterion + L-methionine zwitterion + L-phenylalanine + L-tryptophan zwitterion + AMP + GMP(3-) + CMP + UMP(2-) + dAMP + dGMP(2-) + dCMP(2-) + dTMP + glycogen + ATP => ADP + phosphate + biomass  (biomass)

558. MNXR19827_i, EC 3.4.11.-, 3.4.11.2, 3.4.21.-
   polypeptide <=> 2 polypeptide  (intracellular)
   Genes: MetaCyc_PEPE_MONOMER or MetaCyc_PEPN_MONOMER or MetaCyc_S1990_MONOMER or MetaCyc_S3126_MONOMER or MetaCyc_SIGA_MONOMER

559. MNXR20341_i, EC 3.6.1.11
   H2O + long chain polyphosphate <=> long chain polyphosphate + phosphate  (intracellular)
   Genes: MetaCyc_PPX_MONOMER

560. MNXR20651_i, EC 2.7.4.1
   ATP + long chain polyphosphate <=> long chain polyphosphate + ADP  (intracellular)
   Genes: MetaCyc_PPK_MONOMER

561. MNXR6708_i, EC 5.3.3.10
   (3E)-5-oxopent-3-ene-1,2,5-tricarboxylate <=> (3E)-5-oxopent-3-ene-1,2,5-tricarboxylate  (intracellular)
   Genes: MetaCyc_HPAF_MONOMER